AGORA2 Acinetobacter baumannii NIPH 601: Transport, periplasmatic (part 2 of 2)
Organism: Acinetobacter baumannii NIPH 601
309 reactions.

152. Glycylproline diffusion extracellular to periplasm (GLYPROtex)
   Glycylproline [extracellular space] ⇌ Glycylproline [periplasm]

153. Glycyl-L-proline transport via ABC system, periplasmatic (GLYPROabcpp)
   ATP [cytosol] + Glycylproline [periplasm] + H2O [cytosol] → ADP [cytosol] + Glycylproline [cytosol] + H+ [cytosol] + phosphate [cytosol]

154. Glycyl-L-tyrosine diffusion extracellular to periplasm (GLYTYRtex)
   Glycyl-L-tyrosine [extracellular space] ⇌ Glycyl-L-tyrosine [periplasm]

155. Glycyl-L-tyrosine transport via ABC system, periplasmatic (GLYTYRabcpp)
   ATP [cytosol] + Glycyl-L-tyrosine [periplasm] + H2O [cytosol] → ADP [cytosol] + Glycyl-L-tyrosine [cytosol] + H+ [cytosol] + phosphate [cytosol]

156. Glycine diffusion extracellular to periplasm (GLYtex)
   Glycine [extracellular space] ⇌ Glycine [periplasm]

157. Glycine Reversible Transport via Proton Symport, periplasmatic (GLYt2rpp)
   Glycine [periplasm] + H+ [periplasm] ⇌ Glycine [cytosol] + H+ [cytosol]

158. Water diffusion extracellular to periplasm (H2Otex)
   H2O [extracellular space] ⇌ H2O [periplasm]

159. H2O Transport via Diffusion, periplasmatic (H2Otpp)
   H2O [periplasm] ⇌ H2O [cytosol]

160. Malonate diffusion extracellular to periplasm (HC00319tex)
   Malonate [extracellular space] ⇌ Malonate [periplasm]

161. Transport of malonate [extraorganism-cytosol](secondary symport), periplasmatic (MALNtpp)
   Malonate [periplasm] + Sodium [periplasm] ⇌ Malonate [cytosol] + Sodium [cytosol]

162. Hexadecanoate (n-C16:0) diffusion extracellular to periplasm (HDCAtex)
   Hexadecanoate (n-C16:0) [extracellular space] ⇌ Hexadecanoate (n-C16:0) [periplasm]

163. Hexadecanoate transport via proton symport, periplasmatic (HDCAt2pp)
   H+ [periplasm] + Hexadecanoate (n-C16:0) [periplasm] → H+ [cytosol] + Hexadecanoate (n-C16:0) [cytosol]

164. hexanesulfonate diffusion extracellular to periplasm (HEXStex)
   hexanesulfonate [extracellular space] ⇌ hexanesulfonate [periplasm]

165. hexanesulfonate transport via ABC system, periplasmatic (HEXSabcpp)
   ATP [cytosol] + H2O [cytosol] + hexanesulfonate [periplasm] → ADP [cytosol] + H+ [cytosol] + hexanesulfonate [cytosol] + phosphate [cytosol]

166. Mercury (Hg+2) ABC transporter, periplasmatic (HG2abcpp)
   ATP [cytosol] + H2O [cytosol] + Hg2+ [cytosol] → ADP [cytosol] + H+ [cytosol] + Hg2+ [periplasm] + phosphate [cytosol]

167. Hg2+ diffusion extracellular to periplasm (HG2tex)
   Hg2+ [extracellular space] ⇌ Hg2+ [periplasm]

168. L-histidine diffusion extracellular to periplasm (HIS_Ltex)
   L-histidine [extracellular space] ⇌ L-histidine [periplasm]

169. Transport of L-Histidine by Y+ Transporter, periplasmatic (HISCAT1pp)
   L-histidine [cytosol] ⇌ L-histidine [periplasm]

170. L-histidine transport via ABC system, periplasmatic (HISabcpp), EC 3.6.3.21
   ATP [cytosol] + H2O [cytosol] + L-histidine [periplasm] → ADP [cytosol] + H+ [cytosol] + L-histidine [cytosol] + phosphate [cytosol]

171. L histidine transport in via proton symport, periplasmatic (HISt2pp)
   H+ [periplasm] + L-histidine [periplasm] → H+ [cytosol] + L-histidine [cytosol]

172. Hypoxanthine diffusion extracellular to periplasm (HXANtex)
   Hypoxanthine [extracellular space] ⇌ Hypoxanthine [periplasm]

173. Hypoxanthine Transport, periplasmatic (HYXNtpp)
   Hypoxanthine [periplasm] ⇌ Hypoxanthine [cytosol]

174. proton diffusion extracellular to periplasm (Htex)
   H+ [extracellular space] ⇌ H+ [periplasm]

175. L-isoleucine diffusion extracellular to periplasm (ILE_Ltex)
   L-isoleucine [extracellular space] ⇌ L-isoleucine [periplasm]

176. L-isoleucine reversible transport via proton symport, periplasmatic (ILEt2rpp)
   H+ [periplasm] + L-isoleucine [periplasm] ⇌ H+ [cytosol] + L-isoleucine [cytosol]

177. Isethionic acid diffusion extracellular to periplasm (ISETACtex)
   Isethionic acid [extracellular space] ⇌ Isethionic acid [periplasm]

178. isethionate transport via ABC system, periplasmatic (ISETACabcpp)
   ATP [cytosol] + H2O [cytosol] + Isethionic acid [periplasm] → ADP [cytosol] + H+ [cytosol] + Isethionic acid [cytosol] + phosphate [cytosol]

179. D-lactate diffusion extracellular to periplasm (LAC_Dtex)
   D-lactate [extracellular space] ⇌ D-lactate [periplasm]

180. D-Lactate Transport via Proton Symport, periplasmatic (D_LACt2pp)
   H+ [periplasm] + D-lactate [periplasm] ⇌ H+ [cytosol] + D-lactate [cytosol]

181. L-lactate diffusion extracellular to periplasm (LAC_Ltex)
   L-lactate [extracellular space] ⇌ L-lactate [periplasm]

182. L-Lactate Reversible Transport via Proton Symport, periplasmatic (L_LACt2rpp)
   H+ [periplasm] + L-lactate [periplasm] ⇌ H+ [cytosol] + L-lactate [cytosol]

183. L-cysteate(1-) diffusion extracellular to periplasm (LCYSTtex)
   L-cysteate(1-) [extracellular space] ⇌ L-cysteate(1-) [periplasm]

184. L-cysteate transport via ABC system, periplasmatic (LCYSTabcpp)
   L-cysteate(1-) [periplasm] + ATP [cytosol] + H2O [cytosol] → L-cysteate(1-) [cytosol] + ADP [cytosol] + H+ [cytosol] + phosphate [cytosol]

185. L-leucine diffusion extracellular to periplasm (LEU_Ltex)
   L-leucine [extracellular space] ⇌ L-leucine [periplasm]

186. L-leucine reversible transport via proton symport, periplasmatic (LEUt2rpp)
   H+ [periplasm] + L-leucine [periplasm] ⇌ H+ [cytosol] + L-leucine [cytosol]

187. L-lysine diffusion extracellular to periplasm (LYS_Ltex)
   L-lysine [extracellular space] ⇌ L-lysine [periplasm]

188. L-lysine transport out via proton antiport (cytoplasm to extracellular), periplasmatic (LYSt3pp)
   H+ [periplasm] + L-lysine [cytosol] → H+ [cytosol] + L-lysine [periplasm]

189. Maltose diffusion extracellular to periplasm (MALTtex)
   Maltose [extracellular space] ⇌ Maltose [periplasm]

190. maltose transport via PEP:Pyr PTS, periplasmatic (MALTptspp)
   Maltose [periplasm] + Phosphoenolpyruvate [cytosol] → Maltose 6-phosphate [cytosol] + Pyruvate [cytosol]

191. (S)-malate(2-) diffusion extracellular to periplasm (MAL_Ltex)
   L-malate [extracellular space] ⇌ L-malate [periplasm]

192. Malate transport via proton symport (2 H), periplasmatic (MALt2_2pp)
   2 H+ [periplasm] + L-malate [periplasm] → 2 H+ [cytosol] + L-malate [cytosol]

193. L-malate reversible transport via proton symport, periplasmatic (MALt2rpp)
   H+ [periplasm] + L-malate [periplasm] ⇌ H+ [cytosol] + L-malate [cytosol]

194. D-Mannose diffusion extracellular to periplasm (MANtex)
   D-Mannose [extracellular space] ⇌ D-Mannose [periplasm]

195. D-mannose transport via PEP:Pyr PTS, periplasmatic (MANptspp)
   D-Mannose [periplasm] + Phosphoenolpyruvate [cytosol] → D-Mannose 6-phosphate [cytosol] + Pyruvate [cytosol]

196. methanol diffusion extracellular to periplasm (MEOHtex)
   methanol [extracellular space] ⇌ methanol [periplasm]

197. Methanol Diffusion, periplasmatic (MEOHt2pp)
   methanol [periplasm] ⇌ methanol [cytosol]

198. L-methionyl-L-alanine diffusion extracellular to periplasm (METALAtex)
   L-methionyl-L-alanine [extracellular space] ⇌ L-methionyl-L-alanine [periplasm]

199. L-methionyl-L-alanine transport via ABC system, periplasmatic (METALAabcpp)
   ATP [cytosol] + H2O [cytosol] + L-methionyl-L-alanine [periplasm] → ADP [cytosol] + H+ [cytosol] + L-methionyl-L-alanine [cytosol] + phosphate [cytosol]

200. L-methionine-R-sulfoxide diffusion extracellular to periplasm (METSOX_R_Ltex)
   L-methionine-R-sulfoxide [extracellular space] ⇌ L-methionine-R-sulfoxide [periplasm]

201. L-methionine R-oxide transport via ABC system, periplasmatic (METSOX2abcpp)
   ATP [cytosol] + H2O [cytosol] + L-methionine-R-sulfoxide [periplasm] → ADP [cytosol] + H+ [cytosol] + L-methionine-R-sulfoxide [cytosol] + phosphate [cytosol]

202. L-Methionine Sulfoxide diffusion extracellular to periplasm (METSOX_S_Ltex)
   L-Methionine Sulfoxide [extracellular space] ⇌ L-Methionine Sulfoxide [periplasm]

203. L-methionine S-oxide transport via ABC system, periplasmatic (METSOX1abcpp)
   ATP [cytosol] + H2O [cytosol] + L-Methionine Sulfoxide [periplasm] → ADP [cytosol] + H+ [cytosol] + L-Methionine Sulfoxide [cytosol] + phosphate [cytosol]

204. D-Methionine diffusion extracellular to periplasm (MET_Dtex)
   D-Methionine [extracellular space] ⇌ D-Methionine [periplasm]

205. D-methionine transport via ABC system, periplasmatic (METDabcpp)
   ATP [cytosol] + H2O [cytosol] + D-Methionine [periplasm] → ADP [cytosol] + H+ [cytosol] + D-Methionine [cytosol] + phosphate [cytosol]

206. L-methionine diffusion extracellular to periplasm (MET_Ltex)
   L-methionine [extracellular space] ⇌ L-methionine [periplasm]

207. L-methionine transport via ABC system, periplasmatic (METabcpp)
   ATP [cytosol] + H2O [cytosol] + L-methionine [periplasm] → ADP [cytosol] + H+ [cytosol] + L-methionine [cytosol] + phosphate [cytosol]

208. magnesium diffusion extracellular to periplasm (MG2tex)
   magnesium [extracellular space] ⇌ magnesium [periplasm]

209. magnesium transport via ABC system, periplasmatic (MG2abcpp)
   ATP [cytosol] + H2O [cytosol] + magnesium [periplasm] → ADP [cytosol] + H+ [cytosol] + magnesium [cytosol] + phosphate [cytosol]

210. magnesium transport in/out via permease (no H+), periplasmatic (MGt5pp)
   magnesium [cytosol] ⇌ magnesium [periplasm]

211. Menaquinone Secretion/ Uptake (Menaquinone 8), periplasmatic (MK8tpp)
   Menaquinone 8 [cytosol] ⇌ Menaquinone 8 [periplasm]

212. Menaquinone 8 diffusion extracellular to periplasm (MQN8tex)
   Menaquinone 8 [extracellular space] ⇌ Menaquinone 8 [periplasm]

213. Mn2+ diffusion extracellular to periplasm (MN2tex)
   Mn2+ [extracellular space] ⇌ Mn2+ [periplasm]

214. manganese transport in via proton symport, periplasmatic (MNt2pp)
   H+ [periplasm] + Mn2+ [periplasm] → H+ [cytosol] + Mn2+ [cytosol]

215. D-Mannitol diffusion extracellular to periplasm (MNLtex)
   D-Mannitol [extracellular space] ⇌ D-Mannitol [periplasm]

216. mannitol transport via PEP:Pyr PTS, periplasmatic (MNLptspp)
   D-Mannitol [periplasm] + Phosphoenolpyruvate [cytosol] → D-Mannitol 1-phosphate [cytosol] + Pyruvate [cytosol]

217. 3-(n-Morpholino)Propanesulfonic Acid diffusion extracellular to periplasm (MOPStex)
   3-(n-Morpholino)Propanesulfonic Acid [extracellular space] ⇌ 3-(n-Morpholino)Propanesulfonic Acid [periplasm]

218. MOPS transport via ABC system, periplasmatic (MOPSabcpp)
   ATP [cytosol] + H2O [cytosol] + 3-(n-Morpholino)Propanesulfonic Acid [periplasm] → ADP [cytosol] + H+ [cytosol] + 3-(n-Morpholino)Propanesulfonic Acid [cytosol] + phosphate [cytosol]

219. methanesulfonate diffusion extracellular to periplasm (MSO3tex)
   methanesulfonate [extracellular space] ⇌ methanesulfonate [periplasm]

220. methanesulfonate transport via ABC system (periplasm), periplasmatic (MSO3abcpp)
   ATP [cytosol] + H2O [cytosol] + methanesulfonate [periplasm] → ADP [cytosol] + H+ [cytosol] + methanesulfonate [cytosol] + phosphate [cytosol]

221. Sodium diffusion extracellular to periplasm (NA1tex)
   Sodium [extracellular space] ⇌ Sodium [periplasm]

222. Nicotinate diffusion extracellular to periplasm (NACtex)
   Nicotinate [extracellular space] ⇌ Nicotinate [periplasm]

223. Uptake of Nicotinic Acid , periplasmatic (NACUPpp)
   Nicotinate [periplasm] → Nicotinate [cytosol]

224. Nitrosochloramphenicol diffusion extracellular to periplasm (NCHLPHNCLtex)
   Nitrosochloramphenicol [extracellular space] ⇌ Nitrosochloramphenicol [periplasm]

225. Nitrosochloramphenicol transport, reversible, hypothetical reaction, periplasmatic (tNCAPpp)
   Nitrosochloramphenicol [periplasm] ⇌ Nitrosochloramphenicol [cytosol]

226. Transport of Ammonium ion, periplasmatic (NH4tbpp)
   Ammonium [periplasm] ⇌ Ammonium [cytosol]

227. Ammonium diffusion extracellular to periplasm (NH4tex)
   Ammonium [extracellular space] ⇌ Ammonium [periplasm]

228. Nitrite diffusion extracellular to periplasm (NO2tex)
   Nitrite [extracellular space] ⇌ Nitrite [periplasm]

229. Nitrate diffusion extracellular to periplasm (NO3tex)
   Nitrate [extracellular space] ⇌ Nitrate [periplasm]

230. nitrate transport via ABC system, periplasmatic (NO3abcpp), EC 3.6.3.26
   ATP [cytosol] + H2O [cytosol] + Nitrate [periplasm] → ADP [cytosol] + H+ [cytosol] + Nitrate [cytosol] + phosphate [cytosol]

231. nitrate transport in via proton symport, periplasmatic (NO3t2pp)
   H+ [periplasm] + Nitrate [periplasm] → H+ [cytosol] + Nitrate [cytosol]

232. Nitrazepam, Benzalin, Neozepam diffusion extracellular to periplasm (NZPtex)
   Nitrazepam, Benzalin, Neozepam [extracellular space] ⇌ Nitrazepam, Benzalin, Neozepam [periplasm]

233. Nitrazepam transport, reversible, hypothetical reaction, periplasmatic (tNZPpp)
   Nitrazepam, Benzalin, Neozepam [periplasm] ⇌ Nitrazepam, Benzalin, Neozepam [cytosol]

234. O2 transport in via diffusion, periplasmatic (O2t5ipp)
   O2 [periplasm] → O2 [cytosol]

235. O2 diffusion extracellular to periplasm (O2tex)
   O2 [extracellular space] ⇌ O2 [periplasm]

236. octadecanoate (n-C18:0) diffusion extracellular to periplasm (OCDCAtex)
   octadecanoate (n-C18:0) [extracellular space] ⇌ octadecanoate (n-C18:0) [periplasm]

237. Octadecanoate transport via proton symport, periplasmatic (OCDCAt2pp)
   H+ [periplasm] + octadecanoate (n-C18:0) [periplasm] → H+ [cytosol] + octadecanoate (n-C18:0) [cytosol]

238. Oxalate secretion by diffusion, periplasmatic (OXAtepp)
   oxalate(2-) [cytosol] → oxalate(2-) [periplasm]

239. oxalate(2-) diffusion extracellular to periplasm (OXAtex)
   oxalate(2-) [extracellular space] ⇌ oxalate(2-) [periplasm]

240. phenylacetate diffusion extracellular to periplasm (PACtex)
   phenylacetate [extracellular space] ⇌ phenylacetate [periplasm]

241. phenylacetate transport in via proton symporter, periplasmatic (PACt2rpp)
   H+ [periplasm] + phenylacetate [periplasm] ⇌ H+ [cytosol] + phenylacetate [cytosol]

242. Lead diffusion extracellular to periplasm (PBtex)
   Lead [extracellular space] ⇌ Lead [periplasm]

243. Lead (Pb+2) ABC transporter, periplasmatic (PBtpp)
   ATP [cytosol] + H2O [cytosol] + Lead [cytosol] → ADP [cytosol] + H+ [cytosol] + Lead [periplasm] + phosphate [cytosol]

244. Protoheme diffusion extracellular to periplasm (PHEMEtex)
   Protoheme [extracellular space] ⇌ Protoheme [periplasm]

245. Heme transport via ABC system, periplasmatic (HEMEtipp)
   ATP [cytosol] + H2O [cytosol] + Protoheme [periplasm] → ADP [cytosol] + H+ [cytosol] + Protoheme [cytosol] + phosphate [cytosol]

246. L-phenylalanine diffusion extracellular to periplasm (PHE_Ltex)
   L-phenylalanine [extracellular space] ⇌ L-phenylalanine [periplasm]

247. L-phenylalanine transport via proton symport, periplasmatic (PHEt2pp)
   H+ [periplasm] + L-phenylalanine [periplasm] → H+ [cytosol] + L-phenylalanine [cytosol]

248. Transport of L-Phenylalanine  via Diffusion, periplasmatic (PHEtecpp)
   L-phenylalanine [periplasm] ⇌ L-phenylalanine [cytosol]

249. keto-phenylpyruvate diffusion extracellular to periplasm (PHPYRtex)
   keto-phenylpyruvate [extracellular space] ⇌ keto-phenylpyruvate [periplasm]

250. Phenylpyruvate transport in via proton symport reversible, periplasmatic (PHPYRt2rpp)
   H+ [periplasm] + keto-phenylpyruvate [periplasm] ⇌ H+ [cytosol] + keto-phenylpyruvate [cytosol]

251. Pimelate diffusion extracellular to periplasm (PIMEtex)
   Pimelate [extracellular space] ⇌ Pimelate [periplasm]

252. pimelate transport via diffusion, reversible, periplasmatic (PIMEtrpp)
   Pimelate [periplasm] ⇌ Pimelate [cytosol]

253. phosphate transport via ABC system, periplasmatic (PIabcpp)
   ATP [cytosol] + H2O [cytosol] + phosphate [periplasm] → ADP [cytosol] + H+ [cytosol] + 2 phosphate [cytosol]

254. PIt6b irreversible, periplasmatic (PIt6bipp)
   H+ [periplasm] + phosphate [periplasm] → H+ [cytosol] + phosphate [cytosol]

255. PIt7ir, periplasmatic (PIt7irpp)
   3 Sodium [periplasm] + phosphate [periplasm] → 3 Sodium [cytosol] + phosphate [cytosol]

256. hydrogenphosphate diffusion extracellular to periplasm (PItex)
   phosphate [extracellular space] ⇌ phosphate [periplasm]

257. (R)-Pantothenate diffusion extracellular to periplasm (PNTO_Rtex)
   (R)-Pantothenate [extracellular space] ⇌ (R)-Pantothenate [periplasm]

258. Pantothenate sodium symporter, periplasmatic (PNTOt4pp)
   Sodium [periplasm] + (R)-Pantothenate [periplasm] → Sodium [cytosol] + (R)-Pantothenate [cytosol]

259. Diphosphate export via proton symport, periplasmatic (PPIt2epp)
   H+ [cytosol] + Diphosphate [cytosol] → H+ [periplasm] + Diphosphate [periplasm]

260. Diphosphate diffusion extracellular to periplasm (PPItex)
   Diphosphate [extracellular space] ⇌ Diphosphate [periplasm]

261. L-proline diffusion extracellular to periplasm (PRO_Ltex)
   L-proline [extracellular space] ⇌ L-proline [periplasm]

262. Transport of Proline via Pat4, periplasmatic (PROPAT4tepp)
   L-proline [periplasm] ⇌ L-proline [cytosol]

263. L-proline transport via ABC system, periplasmatic (PROabcpp)
   ATP [cytosol] + H2O [cytosol] + L-proline [periplasm] → ADP [cytosol] + H+ [cytosol] + phosphate [cytosol] + L-proline [cytosol]

264. L proline transport in via proton symport, periplasmatic (PROt2pp)
   H+ [periplasm] + L-proline [periplasm] → H+ [cytosol] + L-proline [cytosol]

265. Na+/Proline-L Symporter, periplasmatic (PROt4pp)
   Sodium [periplasm] + L-proline [periplasm] → Sodium [cytosol] + L-proline [cytosol]

266. R406 diffusion extracellular to periplasm (R406tex)
   R406 [extracellular space] ⇌ R406 [periplasm]

267. R788 (Fostamatinib) diffusion extracellular to periplasm (R788tex)
   R788 (Fostamatinib) [extracellular space] ⇌ R788 (Fostamatinib) [periplasm]

268. Riboflavin diffusion extracellular to periplasm (RIBFLVtex)
   Riboflavin [extracellular space] ⇌ Riboflavin [periplasm]

269. riboflavin transport in via proton symport reversible, periplasmatic (RIBFLVt2rpp)
   H+ [periplasm] + Riboflavin [periplasm] ⇌ H+ [cytosol] + Riboflavin [cytosol]

270. Salicin diffusion extracellular to periplasm (SALCNtex)
   Salicin [extracellular space] ⇌ Salicin [periplasm]

271. salicin transport via PEP:Pyr PTS, periplasmatic (SALCptspp)
   Phosphoenolpyruvate [cytosol] + Salicin [periplasm] → Pyruvate [cytosol] + Salicin 6-phosphate [cytosol]

272. D-glucitol diffusion extracellular to periplasm (SBT_Dtex)
   D-glucitol [extracellular space] ⇌ D-glucitol [periplasm]

273. D sorbitol transport via PEPPyr PTS, periplasmatic (SBTptspp)
   Phosphoenolpyruvate [cytosol] + D-glucitol [periplasm] → Pyruvate [cytosol] + D-Sorbitol 6-phosphate [cytosol]

274. D-serine diffusion extracellular to periplasm (SER_Dtex)
   D-serine [extracellular space] ⇌ D-serine [periplasm]

275. d_Serine transport via proton symport, periplasmatic (DSERt2rpp)
   H+ [periplasm] + D-serine [periplasm] ⇌ H+ [cytosol] + D-serine [cytosol]

276. L-serine diffusion extracellular to periplasm (SER_Ltex)
   L-serine [extracellular space] ⇌ L-serine [periplasm]

277. L-serine reversible transport via proton symport, periplasmatic (SERt2rpp)
   H+ [periplasm] + L-serine [periplasm] ⇌ H+ [cytosol] + L-serine [cytosol]

278. sulfate diffusion extracellular to periplasm (SO4tex)
   sulfate [extracellular space] ⇌ sulfate [periplasm]

279. sulfate transport in via proton symport, periplasmatic (SO4t2pp)
   H+ [periplasm] + sulfate [periplasm] ⇌ H+ [cytosol] + sulfate [cytosol]

280. sulfate transport via ABC system, periplasmatic (SULabcpp), EC 3.6.3.25
   ATP [cytosol] + H2O [cytosol] + sulfate [periplasm] → ADP [cytosol] + H+ [cytosol] + phosphate [cytosol] + sulfate [cytosol]

281. Spermidine diffusion extracellular to periplasm (SPMDtex)
   Spermidine [extracellular space] ⇌ Spermidine [periplasm]

282. spermidine transport via ABC system, periplasmatic (SPMDabcpp), EC 3.6.3.31
   ATP [cytosol] + H2O [cytosol] + Spermidine [periplasm] → ADP [cytosol] + H+ [cytosol] + phosphate [cytosol] + Spermidine [cytosol]

283. Succinate diffusion extracellular to periplasm (SUCCtex)
   Succinate [extracellular space] ⇌ Succinate [periplasm]

284. succinate transport via proton symport (2 H), periplasmatic (SUCCt2_2pp)
   2 H+ [periplasm] + Succinate [periplasm] → 2 H+ [cytosol] + Succinate [cytosol]

285. Succinate transport via diffusion, periplasmatic (SUCCtpp)
   Succinate [cytosol] ⇌ Succinate [periplasm]

286. Sucrose diffusion extracellular to periplasm (SUCRtex)
   Sucrose [extracellular space] ⇌ Sucrose [periplasm]

287. sucrose transport via PEP:Pyr PTS, periplasmatic (SUCptspp)
   Phosphoenolpyruvate [cytosol] + Sucrose [periplasm] → Pyruvate [cytosol] + Sucrose 6-phosphate [cytosol]

288. sulfoacetate diffusion extracellular to periplasm (SULFACtex)
   sulfoacetate [extracellular space] ⇌ sulfoacetate [periplasm]

289. sulfoacetate transport via ABC system, periplasmatic (SULFACabcpp)
   ATP [cytosol] + H2O [cytosol] + sulfoacetate [periplasm] → ADP [cytosol] + H+ [cytosol] + phosphate [cytosol] + sulfoacetate [cytosol]

290. Taurine diffusion extracellular to periplasm (TAURtex)
   Taurine [extracellular space] ⇌ Taurine [periplasm]

291. taurine transport via ABC system, periplasmatic (TAURabcpp), EC 3.6.3.36
   ATP [cytosol] + H2O [cytosol] + Taurine [periplasm] → ADP [cytosol] + H+ [cytosol] + phosphate [cytosol] + Taurine [cytosol]

292. Thiamin diffusion extracellular to periplasm (THMtex)
   Thiamin [extracellular space] ⇌ Thiamin [periplasm]

293. Thiamine Transport in via Proton Antiport, periplasmatic (THMt3pp)
   H+ [cytosol] + Thiamin [periplasm] ⇌ H+ [periplasm] + Thiamin [cytosol]

294. Trehalose diffusion extracellular to periplasm (TREtex)
   Trehalose [extracellular space] ⇌ Trehalose [periplasm]

295. trehalose transport via PEP:Pyr PTS, periplasmatic (TREptspp), EC 2.7.1.69
   Phosphoenolpyruvate [cytosol] + Trehalose [periplasm] → Pyruvate [cytosol] + alpha,alpha-Trehalose 6-phosphate [cytosol]

296. L-tryptophan diffusion extracellular to periplasm (TRP_Ltex)
   L-tryptophan [extracellular space] ⇌ L-tryptophan [periplasm]

297. L-tryptophan reversible transport via proton symport, periplasmatic (TRPt2rpp)
   H+ [periplasm] + L-tryptophan [periplasm] ⇌ H+ [cytosol] + L-tryptophan [cytosol]

298. thiosulfate(2-) diffusion extracellular to periplasm (TSULtex)
   thiosulfate(2-) [extracellular space] ⇌ thiosulfate(2-) [periplasm]

299. thiosulfate transport via ABC system, periplasmatic (TSULabcpp), EC 3.6.3.25
   ATP [cytosol] + H2O [cytosol] + thiosulfate(2-) [periplasm] → ADP [cytosol] + H+ [cytosol] + phosphate [cytosol] + thiosulfate(2-) [cytosol]

300. tetradecanoate (n-C14:0) diffusion extracellular to periplasm (TTDCAtex)
   tetradecanoate (n-C14:0) [extracellular space] ⇌ tetradecanoate (n-C14:0) [periplasm]

301. Tetradecanoate transport via proton symport, periplasmatic (TTDCAt2pp)
   H+ [periplasm] + tetradecanoate (n-C14:0) [periplasm] → H+ [cytosol] + tetradecanoate (n-C14:0) [cytosol]

302. L-tyrosine diffusion extracellular to periplasm (TYR_Ltex)
   L-tyrosine [extracellular space] ⇌ L-tyrosine [periplasm]

303. L-tyrosine reversible transport via proton symport, periplasmatic (TYRt2rpp)
   H+ [periplasm] + L-tyrosine [periplasm] ⇌ H+ [cytosol] + L-tyrosine [cytosol]

304. uracil diffusion extracellular to periplasm (URAtex)
   uracil [extracellular space] ⇌ uracil [periplasm]

305. uracil transport in via proton symport, periplasmatic (URAt2pp)
   H+ [periplasm] + uracil [periplasm] → H+ [cytosol] + uracil [cytosol]

306. L-valine diffusion extracellular to periplasm (VAL_Ltex)
   L-valine [extracellular space] ⇌ L-valine [periplasm]

307. L-valine reversible transport via proton symport, periplasmatic (VALt2rpp)
   H+ [periplasm] + L-valine [periplasm] ⇌ H+ [cytosol] + L-valine [cytosol]

308. Xanthine diffusion extracellular to periplasm (XANtex)
   Xanthine [extracellular space] ⇌ Xanthine [periplasm]

309. xanthine transport in via proton symport, periplasmatic (XANt2pp)
   H+ [periplasm] + Xanthine [periplasm] → H+ [cytosol] + Xanthine [cytosol]